One subsystem of AGORA2 Escherichia coli P0304777 11, a genome-scale metabolic model of Escherichia coli P0304777 11, version 2.01: 14 reactions and 14 genes.

- 5-amino-1-(5-phospho-D-ribosyl)imidazole + H2O => 4-Amino-5-hydroxymethyl-2-methylpyrimidine + glycolaldehyde + 0.5 O2 + phosphate in the cytosol. 4-amino-5-hydroxymethyl-2-methylpyrimidine synthetase, encoded by ECP030477711_RS23550.
- 4-Amino-5-hydroxymethyl-2-methylpyrimidine + ATP => 4-Amino-2-methyl-5-phosphomethylpyrimidine + ADP + H+ in the cytosol. hydroxymethylpyrimidine kinase (ATP) (EC 2.7.1.49), encoded by ECP030477711_RS13055.
- 4-Amino-2-methyl-5-phosphomethylpyrimidine + ATP => 2-Methyl-4-amino-5-hydroxymethylpyrimidine diphosphate + ADP in the cytosol. phosphomethylpyrimidine kinase (EC 2.7.4.7), encoded by 1116172.3.2583_18.peg.
- 2-Methyl-4-amino-5-hydroxymethylpyrimidine diphosphate + 4-Methyl-5-(2-phosphoethyl)-thiazole + H+ => Diphosphate + Thiamin monophosphate in the cytosol. thiamine-phosphate diphosphorylase (EC 2.5.1.3), encoded by ECP030477711_RS23545.
- H2O + Thiamin monophosphate => phosphate + Thiamin in the cytosol. Thiamin Phosphatase (EC 3.1.3.1, 3.1.3.100, 3.1.3.2), no gene assigned.
- ATP + Thiamin => ADP + H+ + Thiamin monophosphate in the cytosol. thiamine kinase (EC 2.7.1.89), encoded by ECP030477711_RS07895.
- ATP + Thiamin monophosphate => ADP + Thiamine diphosphate in the cytosol. thiamine-phosphate kinase (EC 2.7.4.16), encoded by ECP030477711_RS03935.
- 2-Methyl-4-amino-5-hydroxymethylpyrimidine diphosphate + 4-Methyl-5-[2-(phosphonooxy)ethyl]-1,3-thiazole-2-carboxylate + 2 H+ <=> CO2 + Diphosphate + Thiamin monophosphate in the cytosol. Thiamine-phosphate diphosphorylase, encoded by 1116172.3.4672_5.peg.
- 5-amino-1-(5-phospho-D-ribosyl)imidazole + H2O + NAD+ => 4-Amino-2-methyl-5-phosphomethylpyrimidine + 2 Formate + 3 H+ + NADH in the cytosol. 4-amino-2-methyl-5-phosphomethylpyrimidine synthetase, no gene assigned.
- 5-amino-1-(5-phospho-D-ribosyl)imidazole + S-Adenosyl-L-methionine => 4-Amino-2-methyl-5-phosphomethylpyrimidine + carbon monoxide + 5-Deoxyadenosine + Formate + 2 H+ + L-methionine in the cytosol. 4-amino-2-methyl-5-phosphomethylpyrimidine synthetase, encoded by 1116172.3.4673_16.peg.
- 4-Methyl-5-(2-hydroxyethyl)-thiazole + ATP => 4-Methyl-5-(2-phosphoethyl)-thiazole + ADP + H+ in the cytosol. hydroxyethylthiazole kinase (EC 2.7.1.50), encoded by ECP030477711_RS13060.
- Adenylyl-[ThiS protein] + S-sulfanylcysteine-[IscS protein] + NADPH <=> AMP + HS-[IscS protein] + NADP+ + Thiocarboxy-[ThiS protein] in the cytosol. tRNA uracil 4-sulfurtransferase, encoded by 1116172.3.802_21.peg.
- 1-deoxy-D-xylulose 5-phosphate + Iminoglycine + Thiocarboxy-[ThiS protein] <=> 2-[(2R,5Z)-2-Carboxy-4-methylthiazol-5(2H)-ylidene]ethyl phosphate + 2 H2O + H+ + [ThiS protein] in the cytosol. Thiazole synthase, encoded by 1116172.3.4669.peg.
- ATP + L-cysteine + 1-deoxy-D-xylulose 5-phosphate + L-tyrosine => 4-Hydroxy-benzyl alcohol + 4-Methyl-5-(2-phosphoethyl)-thiazole + L-alanine + AMP + CO2 + H2O + H+ + Diphosphate in the cytosol. thiazole phosphate synthesis, encoded by ECP030477711_RS23535 and unknown genes and ECP030477711_RS23530 and unknown gene and ECP030477711_RS23540.

Genes: ECP030477711_RS23550, 1116172.3.4673_16.peg, 1116172.3.4669.peg, ECP030477711_RS13060, ECP030477711_RS13055, 1116172.3.2583_18.peg, 1116172.3.802_21.peg, ECP030477711_RS23535, ECP030477711_RS23530, ECP030477711_RS23540, ECP030477711_RS07895, ECP030477711_RS03935, ECP030477711_RS23545, 1116172.3.4672_5.peg

Subsystem: Thiamine metabolism